One subsystem of Microbacterium_sp__Leaf320_SEED_model (roschlec/phdproject), a genome-scale metabolic model of Microbacterium sp. Leaf320: 8 reactions and 10 genes.
The model file names no subsystems; reactions are grouped by the subsystem or pathway that their identifiers have in BiGG, VMH, KEGG or MetaCyc, so a group may be only a fragment of its pathway.

1. 5-carboxymethyl-2-hydroxymuconic-semialdehyde:NAD+ oxidoreductase, EC 1.1.1.312, 1.2.1.45, 1.2.1.60
   H2O + NAD + 5-Carboxymethyl-2-hydroxymuconic semialdehyde → NADH + 2 H+ + 5-Carboxymethyl-2-hydroxymuconate  (cytosol_0)
   Genes: fig|1736334.4.peg.162

2. 5 Carboxymethyl 2 hydroxymuconate delta2 delta4 2 oxo delta3 isomerase, EC 5.3.3.10
   5-Carboxymethyl-2-hydroxymuconate ⇌ 5-Carboxy-2-oxohept-3-enedioate  (cytosol_0)
   Genes: fig|1736334.4.peg.164

3. 5-Oxopent-3-ene-1,2,5-tricarboxylate carboxy-lyase, EC 4.1.1.68
   H+ + 5-Carboxy-2-oxohept-3-enedioate → CO2 + 2-Hydroxyhepta-2,4-dienedioate  (cytosol_0)
   Genes: fig|1736334.4.peg.1874

4. rxn02885, EC 5.3.2.M1, 5.3.3.-
   2-Hydroxyhepta-2,4-dienedioate → 2-Oxohept-3-enedioate  (cytosol_0)
   Genes: fig|1736334.4.peg.1874

5. L tyrosine carboxy lyase tyramine forming, EC 4.1.1.25, 4.1.1.28
   H+ + L-Tyrosine → CO2 + Tyramine  (cytosol_0)
   Genes: (fig|1736334.4.peg.936 or fig|1736334.4.peg.2550) or fig|1736334.4.peg.251

6. rxn02883, EC 4.2.1.-
   2,4-Dihydroxyhept-2-enedioate → H2O + 2-Oxohept-3-enedioate  (cytosol_0)
   Genes: fig|1736334.4.peg.160

7. 3 4 Dihydroxy L phenylalanine carboxy lyase, EC 4.1.1.25, 4.1.1.28
   H+ + L-Dopa ⇌ CO2 + Dopamine  (cytosol_0)
   Genes: fig|1736334.4.peg.251

8. 3,4-Dihydroxyphenylethyleneglycol:NAD+ oxidoreductase, EC 1.1.1.1
   NAD + 3,4-Dihydroxyphenylethyleneglycol ⇌ NADH + H+ + 3,4-Dihydroxymandelaldehyde  (cytosol_0)
   Genes: fig|1736334.4.peg.2589 or fig|1736334.4.peg.973 or fig|1736334.4.peg.2167

Subsystem: Tyrosine metabolism